alpha-Linolenic acid metabolism in Anaerotignum lactatifermentans (metagenomic species pangenome msp_0242)
Subsystem of Gut microbiome atlas model msp_0242, a genome-scale metabolic model of Anaerotignum lactatifermentans (metagenomic species pangenome msp_0242). It holds 3 reactions.
The model file names no subsystems; reactions are grouped by the subsystem or pathway that their identifiers have in BiGG, VMH, KEGG or MetaCyc, so a group may be only a fragment of its pathway.

1. rxn07679, EC 4.2.1.17, 4.2.1.74
   H2O + trans-2-Enoyl-OPC8-CoA => 3-Hydroxy-OPC8-CoA  (cytosol)

2. rxn07683, EC 4.2.1.17, 4.2.1.74
   H2O + trans-2-Enoyl-OPC6-CoA => 3-Hydroxy-OPC6-CoA  (cytosol)

3. rxn07687, EC 4.2.1.17, 4.2.1.74
   H2O + trans-2-Enoyl-OPC4-CoA => 3-Hydroxy-OPC4-CoA  (cytosol)